One subsystem of Path2Models BMID000000141484, a genome-scale metabolic model of Sulfolobus acidocaldarius (strain ATCC 33909 / DSM 639 / JCM 8929 / NBRC 15157 / NCIMB 11770): 1 reaction and 4 genes.
The model assigns no subsystems; reactions are grouped by the KEGG pathway of their KEGG reaction, so a group may be only a fragment of its pathway. Arrows are two-way because the pipeline did not curate directions.

reaction | equation | compartment | EC | gene rule | PMID
(S)-3-hydroxyacyl-CoA:NAD+ oxidoreductase | H(+) + NADH(2-) + 3-oxoadipyl-CoA(5-) <-> 3-hydroxyadipyl-CoA + NAD(+) | intracellular | 1.1.1.157, 1.1.1.35 | SACI_RS05150 or MetaCyc_GH9J_1090_MONOMER or MetaCyc_GH9J_1594_MONOMER or MetaCyc_GH9J_2164_MONOMER | -

Subsystem: Caprolactam degradation